One subsystem of 286636.3 (emmamglass/PATHGENN), a genome-scale metabolic model of Streptococcus pyogenes MGAS10394: 21 reactions and 6 genes.
The model file names no subsystems; reactions are grouped by the subsystem or pathway that their identifiers have in BiGG, VMH, KEGG or MetaCyc, so a group may be only a fragment of its pathway.
Gene identifiers with a prefix, such as sar:SAR0971, appear to be sequence matches in KEGG and can belong to other species.

reaction | equation | compartment | EC | gene rule | PMID
glutathione-S-transferase | 2,3-Epoxyaflatoxin B1 + GSH <-> Aflatoxin B1exo-8,9-epoxide-GSH | cytosol | 2.5.1.18 | sar:SAR0971 or spm:spyM18_0974 | -
1,1-Dichloroethylene-Epoxide:Glutathione S-(Chloroepoxyethyl)Transferase [2-(S-Glutathionyl)Acetyl-Chloride-Forming] | 2,2-Dichlorooxirane + GSH <-> 2-(S-Glutathionyl)acetyl chloride + Cl- + H+ | cytosol | 2.5.1.18 | sar:SAR0971 or spm:spyM18_0974 | -
Trichloroethene:Glutathione S-(1,2-Dichlorovinyl)Transferase | TCE + GSH <-> DCVG + H+ + Cl- | cytosol | 2.5.1.18 | sar:SAR0971 or spm:spyM18_0974 | -
2-(S-Glutathionyl)Acetyl-Chloride:Glutathione 2-(S-Glutathionyl)Acetyltransferase | GSH + 2-(S-Glutathionyl)acetyl chloride <-> 2-(S-Glutathionyl)acetyl glutathione + H+ + Cl- | cytosol | 2.5.1.18 | sar:SAR0971 or spm:spyM18_0974 | -
Chloroacetyl-Chloride:Glutathione S-Chloroacetyltransferase | Chloroacetyl chloride + GSH <-> S-(2-Chloroacetyl)glutathione + H+ + Cl- | cytosol | 2.5.1.18 | sar:SAR0971 or spm:spyM18_0974 | -
1-Nitro-5-Hydroxy-6-Glutathionyl-5,6-Dihydronaphthalene Glutathione-Lyase (Epoxide-Forming) | 1-Nitronaphthalene-5,6-oxide + GSH <-> 1-Nitro-5-hydroxy-6-glutathionyl-5,6-dihydronaphthalene | cytosol | 2.5.1.18 | sar:SAR0971 or spm:spyM18_0974 | -
1-Nitro-7-Hydroxy-8-Glutathionyl-7,8-Dihydronaphthalene Glutathione-Lyase (Epoxide-Forming) | 1-Nitronaphthalene-7,8-oxide + GSH <-> 1-Nitro-7-hydroxy-8-glutathionyl-7,8-dihydronaphthalene | cytosol | 2.5.1.18 | sar:SAR0971 or spm:spyM18_0974 | -
2,3-Dihydro-2-S-Glutathionyl-3-Hydroxy Bromobenzene Glutathione-Lyase (Epoxide-Forming) | Bromobenzene-2,3-oxide + GSH <-> 2,3-Dihydro-2-S-glutathionyl-3-hydroxy bromobenzene | cytosol | 2.5.1.18 | sar:SAR0971 or spm:spyM18_0974 | -
7,8-dihydro-7-hydroxy-8-S-glutathionyl-benzo[a]pyrene hydrolase | Benzo[a]pyrene-cis-7,8-dihydrodiol + GSH <-> 7,8-Dihydro-7-hydroxy-8-S-glutathionyl-benzo[a]pyrene + H2O | cytosol | 2.5.1.18 | sar:SAR0971 or spm:spyM18_0974 | -
(1S)-Hydroxy-(2S)-Glutathionyl-1,2-Dihydronaphthalene Glutathione-Lyase (Epoxide-Forming) | (1S,2R)-Naphthalene epoxide + GSH <-> (1S)-Hydroxy-(2S)-glutathionyl-1,2-dihydronaphthalene | cytosol | 2.5.1.18 | sar:SAR0971 or spm:spyM18_0974 | -
S-(2,2-Dichloro-1-Hydroxy)Ethyl-Glutathione 2,2-Dichloroacetaldehyde-Lyase (Glutathione-Forming) | 2,2-Dichloroacetaldehyde + GSH <-> S-(2,2-Dichloro-1-hydroxy)ethyl glutathione | cytosol | 2.5.1.18 | sar:SAR0971 or spm:spyM18_0974 | -
4,5-Dihydro-4-Hydroxy-5-S-Glutathionyl-Benzo[A]Pyrene Glutathione-Lyase (Epoxide-Forming) | Benzo[a]pyrene-4,5-oxide + GSH <-> 4,5-Dihydro-4-hydroxy-5-S-glutathionyl-benzo[a]pyrene | cytosol | 2.5.1.18 | sar:SAR0971 or spm:spyM18_0974 | -
2-Bromoacetaldehyde:Glutathione S-(Formylmethyl)Transferase | 2-Bromoacetaldehyde + GSH <-> HBr + S-(Formylmethyl)glutathione + H+ | cytosol | 2.5.1.18 | sar:SAR0971 or spm:spyM18_0974 | -
1,2-Dibromoethane:Glutathione Ethylenetransferase | 1,2-Dibromoethane + GSH <-> Glutathione episulfonium ion + H+ + 2 HBr | cytosol | 2.5.1.18 | sar:SAR0971 or spm:spyM18_0974 | -
(1R)-Glutathionyl-(2R)-Hydroxy-1,2-Dihydronaphthalene Glutathione-Lyase (Epoxide-Forming) | GSH + (1S,2R)-Naphthalene epoxide <-> (1R)-Glutathionyl-(2R)-hydroxy-1,2-dihydronaphthalene | cytosol | 2.5.1.18 | sar:SAR0971 or spm:spyM18_0974 | -
3,4-Dihydro-3-Hydroxy-4-S-Glutathionyl Bromobenzene Glutathione-Lyase (Epoxide-Forming) | Bromobenzene-3,4-oxide + GSH <-> 3,4-Dihydro-3-hydroxy-4-S-glutathionyl bromobenzene | cytosol | 2.5.1.18 | sar:SAR0971 or spm:spyM18_0974 | -
1-Nitro-5-Glutathionyl-6-Hydroxy-5,6-Dihydronaphthalene Glutathione-Lyase (Epoxide-Forming) | GSH + 1-Nitronaphthalene-5,6-oxide <-> 1-Nitro-5-glutathionyl-6-hydroxy-5,6-dihydronaphthalene | cytosol | 2.5.1.18 | sar:SAR0971 or spm:spyM18_0974 | -
(1R)-Hydroxy-(2R)-Glutathionyl-1,2-Dihydronaphthalene Glutathione-Lyase (Epoxide-Forming) | (1R,2S)-Naphthalene epoxide + GSH <-> (1R)-Hydroxy-(2R)-glutathionyl-1,2-dihydronaphthalene | cytosol | 2.5.1.18 | sar:SAR0971 or spm:spyM18_0974 | -
1-Nitro-7-Glutathionyl-8-Hydroxy-7,8-Dihydronaphthalene Glutathione-Lyase (Epoxide-Forming) | GSH + 1-Nitronaphthalene-7,8-oxide <-> 1-Nitro-7-glutathionyl-8-hydroxy-7,8-dihydronaphthalene | cytosol | 2.5.1.18 | sar:SAR0971 or spm:spyM18_0974 | -
Trichloroethanol:NAD+ oxidoreductase | Chloral hydrate + NADH + H+ <-> Trichloroethanol + H2O + NAD | cytosol | 1.1.1.1 | std:SPPN_10495 or spa:M6_Spy0832 or spa:M6_Spy0090 | -
1,2-Dihydronaphthalene-1,2-diol dehydrogenase | 1,2-Dihydronaphthalene-1,2-diol + NADP -> 1,2-Naphthalenediol + NADPH + H+ | cytosol | 1.3.1.20 | pta:HPL003_12505 | -

Genes: sar:SAR0971, spm:spyM18_0974, std:SPPN_10495, spa:M6_Spy0832, spa:M6_Spy0090, pta:HPL003_12505

Subsystem: Metabolism of xenobiotics by cytochrome P450